Cysteine and methionine metabolism in Lactobacillus iners
Subsystem of Lactobacillus iners LEAF 2053A-b (Tjmoutinho/Lactobacillus), a genome-scale metabolic model of Lactobacillus iners. It holds 5 reactions and 5 genes.
The model file names no subsystems; reactions are grouped by the subsystem or pathway that their identifiers have in BiGG, VMH, KEGG or MetaCyc, so a group may be only a fragment of its pathway.

- H2O + 5-Methylthioadenosine <=> Adenine + 5-Methylthio-D-ribose in the cytosol. Methylthioadenosine methylthioribohydrolase (EC 3.2.2.16, 3.2.2.9), encoded by 879301_._3_._peg_._65 and 879301_._3_._peg_._65.
- H2O + S-Adenosyl-homocysteine <=> Adenine + S-Ribosylhomocysteine in the cytosol. S-Adenosyl-L-homocysteine homocysteinylribohydrolase (EC 3.2.2.9), encoded by 879301_._3_._peg_._65 and 879301_._3_._peg_._65.
- H2O + ATP + L-Methionine => Phosphate + PPi + S-Adenosyl-L-methionine + H+ in the cytosol. ATP:L-methionine S-adenosyltransferase (EC 2.5.1.6), encoded by 879301_._3_._peg_._576.
- NAD + 3-Mercaptolactate <=> NADH + H+ + Mercaptopyruvate in the cytosol. 3-Mercaptolactate:NAD+ oxidoreductase (EC 1.1.1.27), encoded by 879301_._3_._peg_._289 or 879301_._3_._peg_._616.
- H2O + S-Adenosyl-homocysteine <=> Homocysteine + Adenosine in the cytosol. S-Adenosyl-L-homocysteine hydrolase (EC 3.3.1.1), encoded by 879301_._3_._peg_._1213.

Genes: 879301_._3_._peg_._65, 879301_._3_._peg_._576, 879301_._3_._peg_._289, 879301_._3_._peg_._616, 879301_._3_._peg_._1213